Lipopolysaccharide Biosynthesis / Recycling in Methylacidiphilum infernorum V4
Subsystem of KBase model GCF_000019665.1, a genome-scale metabolic model of Methylacidiphilum infernorum V4. It holds 10 reactions.
The model file names no subsystems; reactions are grouped by the subsystem or pathway that their identifiers have in BiGG, VMH, KEGG or MetaCyc, so a group may be only a fragment of its pathway.

reaction | equation | compartment | EC | gene rule | PMID
rxn08708_c0: LPS heptose kinase I (LPS core synthesis) | ATP + heptosyl-heptosyl-kdo2-lipidA → ADP + 4 H+ + phospho-heptosyl-heptosyl-kdo2-lipidA | cytosol | - | - | -
rxn08712_c0: heptosyltransferase III (LPS core synthesis) | ADP-L-glycero-D-manno-heptose + phospho-heptosyl-heptosyl-kdo2-lipidA → ADP + heptosyl-phospho-heptosyl-heptosyl-kdo2-lipidA | cytosol | - | - | -
rxn08709_c0: LPS heptose kinase II (LPS core synthesis) | ATP + heptosyl-phospho-heptosyl-heptosyl-kdo2-lipidA → ADP + H+ + phospho-heptosyl-phospho-heptosyl-heptosyl-kdo2-lipidA | cytosol | - | - | -
rxn08954_c0: 3-deoxy-D-manno-octulosonic acid transferase III (LPS core biosynthesis) | CMP-KDO + phospho-heptosyl-phospho-heptosyl-heptosyl-kdo2-lipidA → CMP + H+ + kdo-phospho-heptosyl-phospho-heptosyl-heptosyl-kdo2-lipidA | cytosol | - | - | -
rxn09225_c0: rhamnosyltransferase I (LPS core biosynthesis) | 4 H+ + dTDP-rhamnose + kdo-phospho-heptosyl-phospho-heptosyl-heptosyl-kdo2-lipidA → dTDP + inner core oligosaccharide lipid A | cytosol | - | - | -
rxn08618_c0: glucosyltransferase I (LPS core synthesis) | UDP-glucose + inner core oligosaccharide lipid A → UDP + 4 H+ + glucosyl-inner core oligosaccharide lipid A | cytosol | - | - | -
rxn08583_c0: galactosyltransferase I (LPS core synthesis) | UDP-glucose + glucosyl-inner core oligosaccharide lipid A → UDP + galactosyl-glucosyl-inner core oligosaccharide lipid A | cytosol | - | - | -
rxn08619_c0: glucosyltransferase II (LPS core synthesis) | UDP-glucose + galactosyl-glucosyl-inner core oligosaccharide lipid A → UDP + glucosyl-galactosyl-glucosyl-inner core oligosaccharide lipid A | cytosol | - | - | -
rxn08620_c0: glucosyltransferase III (LPS core synthesis) | UDP-glucose + glucosyl-galactosyl-glucosyl-inner core oligosaccharide lipid A → UDP + glucosyl-glucosyl-galactosyl-glucosyl-inner core oligosaccharide lipid A | cytosol | - | - | -
rxn08713_c0: heptosyltransferase IV (LPS core synthesis) | ADP-L-glycero-D-manno-heptose + glucosyl-glucosyl-galactosyl-glucosyl-inner core oligosaccharide lipid A → ADP + core oligosaccharide lipid A | cytosol | - | - | -